One subsystem of Published model iJN746, a genome-scale metabolic model of Pseudomonas putida KT2440: 1 reaction and 1 gene.
The model file names no subsystems; reactions are grouped by the subsystem or pathway that their identifiers have in BiGG, VMH, KEGG or MetaCyc, so a group may be only a fragment of its pathway.

1. 6,7-dihydropteridine reductase, EC 1.5.1.34
   6,7-Dihydrobiopterin + H+ + Nicotinamide adenine dinucleotide - reduced => Nicotinamide adenine dinucleotide + Tetrahydrobiopterin  (cytosol)
   Genes: PP_2432

Subsystem: Tetrahydrobiopterin